# Microbial metabolism in diverse environments - Embleya australiensis MST-111070
KEGG pathway eaus01120
Organism: Embleya australiensis MST-111070
The steps and any description are KEGG's general ones. This genome's genes are matched to them by orthology.
Only part of this genome's gene assignments is listed here.
Class: Pathway map

Pentose phosphate pathway, oxidative phase, glucose-6P => ribulose-5P (module M00006, partly present)
(1) beta-D-Glucose 6-phosphate <=> D-Glucono-1,5-lactone 6-phosphate. Reaction R02736 or R10907.
(2) D-Glucono-1,5-lactone 6-phosphate <=> 6-Phospho-D-gluconate. Reaction R02035.
(3) 6-Phospho-D-gluconate <=> D-Ribulose 5-phosphate. 6-Phospho-D-gluconate + NADP+ <=> D-Ribulose 5-phosphate + CO2 + NADPH + H+ (R01528, EC 1.1.1.44). Catalysed by 6-phosphogluconate dehydrogenase: gndA (ACMXN5_11455), gnd (ACMXN5_16340). Alternatively: 6-Phospho-D-gluconate + NAD+ <=> D-Ribulose 5-phosphate + CO2 + NADH + H+ (R10221, EC 1.1.1.343). Catalysed by 6-phosphogluconate dehydrogenase: gndA, gnd.

Further reactions
  (R)-Methylmalonyl-CoA <=> Succinyl-CoA (R00833, EC 5.4.99.2). Catalysed by methylmalonyl-CoA mutase: scpA (ACMXN5_20460).
  4-Hydroxy-2-oxopentanoate <=> Pyruvate + Acetaldehyde. Acetaldehyde + Pyruvate <=> 4-Hydroxy-2-oxopentanoate (R00750, EC 4.1.3.39). Catalysed by 4-hydroxy 2-oxovalerate aldolase: dmpG (ACMXN5_33690).
  Acetaldehyde <=> Acetyl-CoA. Acetaldehyde + CoA + NAD+ <=> Acetyl-CoA + NADH + H+ (R00228, EC 1.2.1.10). Catalysed by acetaldehyde dehydrogenase / alcohol dehydrogenase: adhE (ACMXN5_48395).
  Succinate <=> Succinyl-CoA. ATP + Succinate + CoA <=> ADP + Orthophosphate + Succinyl-CoA (R00405, EC 6.2.1.5). Catalysed by succinyl-CoA synthetase alpha subunit: sucD (ACMXN5_20190); succinyl-CoA synthetase beta subunit: sucC (ACMXN5_20185).
  2-Oxoglutarate <=> L-Glutamate. L-Glutamate + NADP+ + H2O <=> 2-Oxoglutarate + Ammonia + NADPH + H+ (R00248, EC 1.4.1.13). Catalysed by glutamate synthase (NADPH) large chain: gltB (ACMXN5_08485).
  3-Phospho-D-glyceroyl phosphate <=> D-Glyceraldehyde 3-phosphate. D-Glyceraldehyde 3-phosphate + Orthophosphate + NAD+ <=> 3-Phospho-D-glyceroyl phosphate + NADH + H+ (R01061, EC 1.2.1.12). Catalysed by glyceraldehyde 3-phosphate dehydrogenase (phosphorylating): gap (ACMXN5_08265).
  D-Fructose 1,6-bisphosphate <=> D-Fructose 6-phosphate. D-Fructose 1,6-bisphosphate + H2O <=> D-Fructose 6-phosphate + Orthophosphate (R00762, EC 3.1.3.11). Catalysed by fructose-1,6-bisphosphatase II: glpX (ACMXN5_12850).
  5-Aminopentanoate <=> 5-Oxopentanoate. 5-Aminopentanoate + 2-Oxoglutarate <=> 5-Oxopentanoate + L-Glutamate (R02274, EC 2.6.1.48). Catalysed by 4-aminobutyrate aminotransferase / (S)-3-amino-2-methylpropionate transaminase / 5-aminovalerate transaminase: gabT (ACMXN5_09710).
  (2S)-Lactyl-2-diphospho-5'-guanosine + 7,8-Didemethyl-8-hydroxy-5-deazariboflavin <=> Coenzyme F420-0. 7,8-Didemethyl-8-hydroxy-5-deazariboflavin + (2S)-Lactyl-2-diphospho-5'-guanosine <=> Coenzyme F420-0 + GMP (R09398, EC 2.7.8.28). Catalysed by LPPG:FO 2-phospho-L-lactate transferase: cofD (ACMXN5_12145).
  Sulfate <=> Adenylyl sulfate. ATP + Sulfate <=> Diphosphate + Adenylyl sulfate (R00529, EC 2.7.7.4). Catalysed by sulfate adenylyltransferase subunit 2: cysD (ACMXN5_24815).
  Acetaldehyde <=> Acetate. Acetaldehyde + NADP+ + H2O <=> Acetate + NADPH + H+ (R00711, EC 1.2.1.-). Catalysed by aldehyde dehydrogenase: adh (ACMXN5_23420).
  Pyruvate <=> Phosphoenolpyruvate. ATP + Pyruvate <=> ADP + Phosphoenolpyruvate (R00200, EC 2.7.1.40). Catalysed by pyruvate kinase: pyk (ACMXN5_08475).
  Enolpyruvoyl-2-diphospho-5'-guanosine + 7,8-Didemethyl-8-hydroxy-5-deazariboflavin <=> Dehydro coenzyme F420-0. Enolpyruvoyl-2-diphospho-5'-guanosine + 7,8-Didemethyl-8-hydroxy-5-deazariboflavin <=> GMP + Dehydro coenzyme F420-0 (R12648, EC 2.7.8.28). Catalysed by LPPG:FO 2-phospho-L-lactate transferase: cofD.
  Pyruvate <=> Acetyl-CoA. Pyruvate + CoA + NAD+ <=> Acetyl-CoA + CO2 + NADH + H+ (R00209, EC 1.2.1.104). Catalysed by dihydrolipoyl dehydrogenase: lpdA (ACMXN5_09225), lpdA (ACMXN5_40820).
  L-Glutamate <=> L-Glutamine. 2 L-Glutamate + NADP+ <=> L-Glutamine + 2-Oxoglutarate + NADPH + H+ (R00114, EC 1.4.1.13). Catalysed by glutamate synthase (NADPH) large chain: gltB.
  2-Oxoglutarate <=> Succinyl-CoA. 2-Oxoglutarate + CoA + NAD+ <=> Succinyl-CoA + CO2 + NADH + H+ (R08549, EC 1.2.1.105). Catalysed by dihydrolipoyl dehydrogenase: lpdA.
  4-Aminobutanoate <=> Succinate semialdehyde. 4-Aminobutanoate + 2-Oxoglutarate <=> Succinate semialdehyde + L-Glutamate (R01648, EC 2.6.1.19). Catalysed by 4-aminobutyrate aminotransferase / (S)-3-amino-2-methylpropionate transaminase / 5-aminovalerate transaminase: gabT.
  2,5-Dihydroxybenzoate <=> Maleylpyruvate. 2,5-Dihydroxybenzoate + Oxygen <=> Maleylpyruvate (R02656, EC 1.13.11.4). Catalysed by gentisate 1,2-dioxygenase: ACMXN5_26765.
  Allantoate <=> (S)-Ureidoglycolate + Urea. Allantoate + H2O <=> (S)-Ureidoglycolate + Urea (R02422, EC 3.5.3.4). Catalysed by allantoicase: alc (ACMXN5_05845).
  Ethanol <=> Acetaldehyde. Ethanol + NAD+ <=> Acetaldehyde + NADH + H+ (R00754, EC 1.1.1.1). Catalysed by acetaldehyde dehydrogenase / alcohol dehydrogenase: adhE.
  Butanal <=> Butanoyl-CoA. Butanal + CoA + NAD+ <=> Butanoyl-CoA + NADH + H+ (R01172, EC 1.2.1.10). Catalysed by acetaldehyde dehydrogenase / alcohol dehydrogenase: adhE.
  2-Deoxy-5-keto-D-gluconic acid <=> 2-Deoxy-5-keto-D-gluconic acid 6-phosphate. 2-Deoxy-5-keto-D-gluconic acid + ATP <=> 2-Deoxy-5-keto-D-gluconic acid 6-phosphate + ADP (R05661, EC 2.7.1.92). Catalysed by 5-dehydro-2-deoxygluconokinase: iolC (ACMXN5_33760), iolC (ACMXN5_43090).
  2,3,4,5-Tetrahydrodipicolinate <=> (2S,4S)-4-Hydroxy-2,3,4,5-tetrahydrodipicolinate. 2,3,4,5-Tetrahydrodipicolinate + NAD+ + H2O <=> (2S,4S)-4-Hydroxy-2,3,4,5-tetrahydrodipicolinate + NADH + H+ (R04198, EC 1.17.1.8). Catalysed by 4-hydroxy-tetrahydrodipicolinate reductase: dapB (ACMXN5_09505).
  2,3,4,5-Tetrahydrodipicolinate <=> (2S,4S)-4-Hydroxy-2,3,4,5-tetrahydrodipicolinate. 2,3,4,5-Tetrahydrodipicolinate + NADP+ + H2O <=> (2S,4S)-4-Hydroxy-2,3,4,5-tetrahydrodipicolinate + NADPH + H+ (R04199, EC 1.17.1.8). Catalysed by 4-hydroxy-tetrahydrodipicolinate reductase: dapB.
  2,3,4,5-Tetrahydrodipicolinate <=> N-Succinyl-2-L-amino-6-oxoheptanedioate. Succinyl-CoA + 2,3,4,5-Tetrahydrodipicolinate + H2O <=> CoA + N-Succinyl-2-L-amino-6-oxoheptanedioate (R04365, EC 2.3.1.117). Catalysed by 2,3,4,5-tetrahydropyridine-2,6-dicarboxylate N-succinyltransferase: dapD (ACMXN5_07095).
  trans-3-Chloro-2-propene-1-ol <=> trans-3-Chloroallyl aldehyde. trans-3-Chloro-2-propene-1-ol + NAD+ <=> trans-3-Chloroallyl aldehyde + NADH + H+ (R05233, EC 1.1.1.1). Catalysed by acetaldehyde dehydrogenase / alcohol dehydrogenase: adhE.
  cis-3-Chloro-2-propene-1-ol <=> cis-3-Chloroallyl aldehyde. cis-3-Chloro-2-propene-1-ol + NAD+ <=> cis-3-Chloroallyl aldehyde + NADH + H+ (R05234, EC 1.1.1.1). Catalysed by acetaldehyde dehydrogenase / alcohol dehydrogenase: adhE.
  1-Hydroxymethylnaphthalene <=> 1-Naphthaldehyde. 1-Hydroxymethylnaphthalene + NAD+ <=> 1-Naphthaldehyde + NADH + H+ (R06917, EC 1.1.1.1). Catalysed by acetaldehyde dehydrogenase / alcohol dehydrogenase: adhE.
  (2-Naphthyl)methanol <=> 2-Naphthaldehyde. (2-Naphthyl)methanol + NAD+ <=> 2-Naphthaldehyde + NADH + H+ (R06927, EC 1.1.1.1). Catalysed by acetaldehyde dehydrogenase / alcohol dehydrogenase: adhE.
